One subsystem of KBase model GCF_000724775.3, a genome-scale metabolic model of Lysinibacillus fusiformis: 4 reactions and 6 genes.
The model file names no subsystems; reactions are grouped by the subsystem or pathway that their identifiers have in BiGG, VMH, KEGG or MetaCyc, so a group may be only a fragment of its pathway.

reaction | equation | compartment | EC | gene rule | PMID
2-phenylacetamide amidohydrolase | H2O + H+ + 2-Phenylacetamide ⇌ NH3 + PACT | cytosol | 3.5.1.4 | HR49_RS21460 | -
acetaldehyde:NAD+ oxidoreductase (CoA-acetylating) | NAD + CoA + Acetaldehyde ⇌ NADH + Acetyl-CoA + H+ | cytosol | 1.2.1.10 | HR49_RS15590 | -
(S)-3-hydroxyacyl-CoA:NAD+ oxidoreductase | NAD + 4 H+ + (3S)-3-Hydroxyadipyl-CoA ⇌ NADH + 3-Oxoadipyl-CoA | cytosol | 1.1.1.157, 1.1.1.35 | HR49_RS05025 and HR49_RS16590 and HR49_RS04940 | -
L-Phenylalanine:2-oxoglutarate aminotransferase | 2-Oxoglutarate + L-Phenylalanine ⇌ L-Glutamate + Phenylpyruvate | cytosol | 2.6.1.1, 2.6.1.5, 2.6.1.57 | hisC | -

Genes: HR49_RS21460, HR49_RS15590, HR49_RS05025, HR49_RS16590, HR49_RS04940, hisC

Subsystem: Phenylalanine metabolism